One subsystem of halo_metacycmodel_80 (Halo-GEM), a genome-scale metabolic model of an organism that the file does not name: 3 reactions and 4 genes.

1. dihydrouracil hydrolase;dihydrouracil amidohydrolase;dihydropyrimidinase;5,6-dihydrouracil dihydropyrimidinase;dihydropyrimidase, EC 3.5.2.2
   5,6-dihydrouracil + H2O <-> 3-ureidopropanoate + H+  (system)
   Genes: g1435

2. beta-ureidopropionase;beta-alanine synthase, EC 3.5.1.6
   3-ureidopropanoate + 2 H+ + H2O -> ammonium + beta-alanine + CO2  (system)
   Genes: g1434

3. dihydrouracil dehydrogenase;dihydropyrimidine dehydrogenase;dihydropyrimidine dehydrogenase (NADP+), EC 1.3.1.2
   5,6-dihydrouracil + NADP+ <-> NADPH + H+ + uracil  (system)
   Genes: g1436 or g1437

Subsystem: uracil degradation I (reductive)